Organism: Mus musculus
Category: Metabolite Pathway / Metabolic

Summary
A triglyceride (TG, triacylglycerol, TAG, or triacylglyceride) is an ester derived from glycerol and three fatty acids. Triglycerides are the main constituents of body fat in humans and other animals, as well as vegetable fat. They are also present in the blood to enable the bidirectional transference of adipose fat and blood glucose from the liver, and are a major component of human skin oils. (Wikipedia) De novo biosynthesis of triglycerides is also known as the phosphatidic acid pathway, and it is mainly associated with the liver and adipose tissue. All membrane-localized enzymes are coloured dark green in the image. First, dihydroxyacetone phosphate (or glycerone phosphate) from glycolysis is used by the cytosolic enzyme glycerol-3-phosphate dehydrogenase [NAD(+)] to synthesize sn-glycerol 3-phosphate. Second, the mitochondrial outer membrane enzyme glycerol-3-phosphate acyltransferase esterifies an acyl-group to the sn-1 position of sn-glycerol 3-phosphate to form 1-acyl-sn-glycerol 3-phosphate (lysophosphatidic acid or LPA). The next three steps are localized to the endoplasmic reticulum membrane. The enzyme 1-acyl-sn-glycerol-3-phosphate acyltransferase converts LPA into phosphatidic acid (1,2-diacyl-sn-glycerol 3-phosphate) by esterifying an acyl-group to the sn-2 position of the glycerol backbone. Next, magnesium-dependent phosphatidate phosphatase catalyzes the conversion of phosphatidic acid into diacylglycerol. Last, the enzyme diacylglycerol O-acyltransferase synthesizes triacylglycerol from diacylglycerol and a fatty acyl-CoA.

Proteins
Glycerol-3-phosphate dehydrogenase [NAD(+)], cytoplasmic (Gpd1, P13707)

Metabolites
Coenzyme A; DG(i-24:0/16:0/0:0); Dihydroxyacetone phosphate; Glycerol 3-phosphate; Hydrogen Ion; Isotetracosanoyl-CoA; LysoPA(i-24:0/0:0); NAD; NADH; PA(i-24:0/16:0); Phosphate; Tetradecanoyl-CoA ; TG(i-24:0/16:0/14:0); Water

Reactions among these elements
1. PA(i-24:0/16:0) + Water => DG(i-24:0/16:0/0:0) + Phosphate; catalysed by Phosphatidate phosphatase (Lpin1)
2. DG(i-24:0/16:0/0:0) + Tetradecanoyl-CoA  => TG(i-24:0/16:0/14:0) + Coenzyme A; catalysed by Diacylglycerol O-acyltransferase
3. Dihydroxyacetone phosphate + NADH => Glycerol 3-phosphate + NAD; catalysed by Glycerol-3-phosphate dehydrogenase [NAD(+)], cytoplasmic (Gpd1)
4. Isotetracosanoyl-CoA + Glycerol 3-phosphate => Coenzyme A + LysoPA(i-24:0/0:0); catalysed by Glycerol-3-phosphate acyltransferase (Gpam)

References
PMID 3027100, PMID 3755721, PMID 3015943, PMID 1721057, PMID 16682971, PMID 16141072, PMID 9299423, PMID 14656967, PMID 15367102, PMID 11792863, PMID 11138012, PMID 9789033

Pathway: De Novo Triacylglycerol Biosynthesis TG(i-24:0/16:0/14:0) (SMP0149514)